Biosynthesis of unsaturated fatty acids in Rhizobium sp. (strain NGR234)
Subsystem of Path2Models BMID000000141777, a genome-scale metabolic model of Rhizobium sp. (strain NGR234). It holds 11 reactions and 22 genes.
The model assigns no subsystems; reactions are grouped by the KEGG pathway of their KEGG reaction, so a group may be only a fragment of its pathway. Arrows are two-way because the pipeline did not curate directions.

reaction | equation | compartment | EC | gene rule | PMID
R07765 | H(+) + NADH(2-) + (2E)-Octadecenoyl-[acp] <-> Octadecanoyl-[acyl-carrier protein] + NAD(+) | intracellular | 1.3.1.93 | NGR_b13650 or NGR_c05170 or NGR_c35750 | -
R07764 | H2O + (2E)-Octadecenoyl-[acp] <-> 3-Hydroxyoctadecanoyl-[acp] | intracellular | 4.2.1.134 | NGR_c13430 or NGR_c18070 | -
R07763 | H(+) + 3-Oxostearoyl-[acp] + NADPH <-> 3-Hydroxyoctadecanoyl-[acp] + NADP(+) | intracellular | 1.1.1.100 | NGR_b04340 or NGR_b10630 or NGR_b13130 or NGR_c08910 or NGR_c30920 | -
R07759 | H(+) + 3-oxooctadecanoyl-CoA(4-) + NADPH <-> 3-hydroxyoctadecanoyl-CoA(4-) + NADP(+) | intracellular | 1.1.1.-, 1.1.1.211, 1.1.1.330 | NGR_b04340 or NGR_b10630 or NGR_b13130 or NGR_c08910 or NGR_c30920 | -
R07760 | H2O + trans-2-octadecenoyl-CoA(4-) <-> 3-hydroxyoctadecanoyl-CoA(4-) | intracellular | 4.2.1.-, 4.2.1.134, 4.2.1.17, 4.2.1.74 | - | -
R07762 | CO(2) + 3-Oxostearoyl-[acp] + holo-[acyl-carrier protein] <-> carboxyacetyl-[acyl-carrier protein] + palmitoyl-[acyl-carrier protein] | intracellular | 2.3.1.179, 2.3.1.199, 2.3.1.41 | NGR_b04900 or NGR_b08670 or NGR_c08930 or NGR_c18050 or NGR_c18060 or NGR_c35760 | -
R07951 | H2O + (2E,6Z,9Z,12Z,15Z,18Z)-Tetracosahexa-2,6,9,12,15,18-enoyl-CoA <-> (6Z,9Z,12Z,15Z,18Z)-3-Hydroxytetracosapenta-6,9,12,15,18-enoyl-CoA | intracellular | 4.2.1.- | NGR_c01670 | -
Palmitoyl-CoA hydrolase | H2O + palmitoyl-CoA <-> H(+) + palmitate + CoA | intracellular | 3.1.2.2, 3.1.2.22 | NGR_c17470 or NGR_c31510 or NGR_c32460 or NGR_c01180 or MetaCyc_GBYN_342_MONOMER | -
Stearoyl-CoA hydrolase | H2O + stearoyl-CoA(4-) <-> H(+) + CoA + stearate | intracellular | 3.1.2.2, 3.1.2.20 | NGR_c31510 or NGR_c32460 | -
Oleoyl-CoA hydrolase | H2O + oleoyl-CoA(4-) <-> H(+) + CoA + oleate | intracellular | 3.1.2.-, 3.1.2.2, 3.1.2.20 | NGR_c31510 or NGR_c32460 | -
R07935 | H2O + (2E,6Z,9Z,12Z,15Z,18Z,21Z)-Tetracosahepta-2,6,9,12,15,18,21-enoyl- CoA <-> (6Z,9Z,12Z,15Z,18Z,21Z)-3-Hydroxytetracosahexa-6,9,12,15,18,21- enoyl-CoA | intracellular | 4.2.1.-, 4.2.1.74 | NGR_c01670 | -